Arabidopsis (sysbiolux/ISB705MetabolicNetworkModeling), a genome-scale metabolic model of Arabidopsis thaliana: subsystems with one or two reactions
The model file names no subsystems; reactions are grouped by the subsystem or pathway that their identifiers have in BiGG, VMH, KEGG or MetaCyc, so a group may be only a fragment of its pathway.

1. pyruvate carboxy-lyase (acetaldehyde-forming)
   H+ + Pyruvate <-> CO2 + Acetaldehyde  (cytoplasm)
   Genes: AT4G33070
Subsystem: pyruvate fermentation to ethanol II

1. Succinate:(acceptor) oxidoreductase
   FADH2 + Fumarate <-> Succinate + FAD  (mitochondrion)
2. propanoyl-CoA:NADP+ 2-oxidoreductase;
   NADP+ + Propanoyl-CoA <-> NADPH + Propenoyl-CoA  (cytoplasm)
   Genes: AT1G74470 or AT1G75280 or CER10 or PRR2
Subsystem: Carbon fixation pathways in prokaryotes

1. S-Adenosyl-L-methionine:L-methionine S-methyltransferase
   S-Adenosyl-L-homocysteine + S-Methyl-L-methionine <-> L-Methionine + S-Adenosyl-L-methionine  (cytoplasm)
   Genes: MMT
Subsystem: S-methyl-L-methionine cycle

1. D-fructose-1,6-bisphosphate D-glyceraldehyde-3-phosphate-lyase
   Glycerone phosphate + D-Glyceraldehyde 3-phosphate <-> D-Fructose 1,6-bisphosphate  (periplasm)
   Genes: PDE345 or FBA1 or (FBA6 and FBA8 and FBA2 and FBA4) or FBA7
2. D-Fructose-1,6-bisphosphate 1-phosphohydrolase
   H2O + D-Fructose 1,6-bisphosphate <-> Orthophosphate + D-Fructose 6-phosphate  (periplasm)
   Genes: HCEF1
Subsystem: Methane metabolism

1. D-Sorbitol 6-phosphate:NADP+ 1-oxidoreductase
   H+ + NADPH + D-Glucose 6-phosphate <-> NADP+ + Sorbitol 6-phosphate  (cytoplasm)
   Genes: AT2G21260
Subsystem: D-sorbitol biosynthesis I

1. (S)-3-hydroxy-3-methylglutaryl-CoA acetoacetate-lyase
   Acetyl-CoA + Acetoacetate <-> (S)-3-Hydroxy-3-methylglutaryl-CoA  (cytoplasm)
   Genes: AT2G26800
2. acetyl-CoA:acetoacetyl-CoA C-acetyltransferase
   H2O + Acetyl-CoA + Acetoacetyl-CoA <-> H+ + CoA + (S)-3-Hydroxy-3-methylglutaryl-CoA  (cytoplasm)
   Genes: HMGS
Subsystem: Synthesis and degradation of ketone bodies

1. S-aminomethyldihydrolipoylprotein:(6S)-tetrahydrofolate
   H2O + 2-Oxohept-3-enedioate <-> 4-Hydroxy-2-oxo-heptanedioate  (cytoplasm)
   Genes: AT2G22230
2. 4-hydroxy-2-oxo-heptandioate succinate semialdehyde-lyase
   4-Hydroxy-2-oxo-heptanedioate <-> Pyruvate + Succinate semialdehyde  (cytoplasm)
   Genes: THA2 or HPL1
Subsystem: 4-hydroxyphenylacetate degradation

1. geranyl-diphosphate diphosphate-lyase (cyclizing,
   Diphosphate + Terpinolene <-> Geranyl diphosphate  (cytoplasm)
   Genes: TPS-CIN
Subsystem: monoterpene biosynthesis

1. L-Aspartate-4-semialdehyde hydro-lyase (adding pyruvate and
   Pyruvate + L-Aspartate 4-semialdehyde <-> 2 H2O + H+ + L-2,3-Dihydrodipicolinate  (cytoplasm)
   Genes: DHDPS2
Subsystem: L-lysine biosynthesis I

1. Monophenol,L-dopa:oxygen oxidoreductase
   H+ + NADH + Oxygen + Tyramine <-> H2O + NAD+ + Dopamine  (cytoplasm)
   Genes: YUC3
Subsystem: Isoquinoline alkaloid biosynthesis

1. UDPglucose:indole-3-acetate beta-D-glucosyltransferase
   UDP + Indole-3-acetyl-beta-1-D-glucoside <-> UDP-glucose + Indole-3-acetate  (cytoplasm)
   Genes: UGT75B2
Subsystem: indole-3-acetate inactivation IX

1. 3-alpha(S)-Strictosidine tryptamine-lyase
   Tryptamine + Secologanin <-> H2O + 3-alpha(S)-Strictosidine  (cytoplasm)
   Genes: AT1G74010 or SS2
2. polyneuridine aldehyde hydrolase (decarboxylating)
   H2O + Polyneuridine aldehyde <-> CO2 + Methanol + 16-Epivellosimine  (cytoplasm)
   Genes: ACL or (MES3 and MES9) or MES5
Subsystem: Indole alkaloid biosynthesis

1. CTP:ethanolamine-phosphate cytidylyltransferase
   3,4',5-Trihydroxystilbene <-> 3,3',4'5-Tetrahydroxystilbene  (cytoplasm)
   Genes: (CYP78A8 or CYP86A4 or CYP77B1 or CYP71A18 or CYP71B28 or CYP71B29 or CYP78A5 or CYP71A12 or CYP90D1 or CYP71B16 or CYP71B17 or CYP71B19 or CYP71B21 or CYP71B22 or CYP71B23 or CYP71B3 or CYP71B24 or CYP71B25 or CYP71B4 or CYP71B26 or CYP71B34 or CYP71B35 or CYP71B36 or PAD3 or BR6OX2 or CYP71B38 or CYP76G1 or CYP71B5 or CYP71B30P or CYP71B31 or CYP94D2 or CYP71A19 or CYP71A20 or CYP705A2 or CYP705A3 or CYP82C4 or CYP81H1 or CYP81D5 or CYP81D4 or CYP81D3 or CYP81D2 or CYP81D8 or CYP81F3 or CYP81F4 or CYP91A2 or CYP77A9 or CYP77A4 or CPD or CYP78A7 or CYP86B1 or CYP71A15 or CYP71A14 or CYP71B11 or CYP71B12 or CYP71B13 or CYP71B14 or CYP81D1 or BR6OX1 or CYP71A16 or CYP96A4 or CYP81F2 or CYP71B10 or CYP86A1) or LYC or BT2 or DES-1-LIKE or FAH1 or ROT3 or CYP84A4 or BR6OX1 or LUT2
Subsystem: Stilbenoid, diarylheptanoid and gingerol biosynthesis

1. 3-Ketolactose galactohydrolase
   beta-D-Glucose + 3-Keto-beta-D-galactose <-> H2O + 3-Ketolactose  (cytoplasm)
   Genes: BGAL2 or AT3G54440
Subsystem: lactose degradation II

1. 4-hydroxybutyryl-CoA dehydratase
   NAD+ + CoA + Ethylene oxide <-> H+ + Acetyl-CoA + NADH  (cytoplasm)
   Genes: NRS/ER
2. abscisic-aldehyde:oxygen oxidoreductase
   H+ + 3-Oxopropanoate <-> CO2 + Acetaldehyde  (cytoplasm)
   Genes: AT4G09520
Subsystem: Chloroalkane and chloroalkene degradation

1. Farnesyl diphosphate:Isopentenyl diphosphate farnesyl transferase
   Diphosphate + trans,trans,cis-Geranylgeranyl diphosphate <-> trans,trans-Farnesyl diphosphate + Isopentenyl diphosphate  (cytoplasm)
   Genes: CPT or cPT4 or SPS2 or ABC4 or SPS1 or COX10
Subsystem: rubber biosynthesis

1. Nitrile aminohydrolase
   H2O + 6-Oxo-2-hydroxycyclohexane-1-carboxyl-CoA <-> H+ + 3-Hydroxypimeloyl-CoA  (cytoplasm)
   Genes: FATB or FaTA or AT4G00520
Subsystem: anaerobic aromatic compound degradation (Thauera aromatica)

1. Nitrile aminohydrolase
   H2O + Crotonoyl-CoA <-> 3-Hydroxybutanoyl-CoA  (cytoplasm)
   Genes: (MFP2 and AIM1) or ECHIA or AT4G16800
Subsystem: unsaturated, even numbered fatty acid beta-oxidation

1. squalene synthase
   H+ + 2 trans,trans-Farnesyl diphosphate + NADPH <-> 2 Diphosphate + NADP+ + Squalene  (cytoplasm)
   Genes: SQS1 or SQS2
Subsystem: superpathway of ergosterol biosynthesis I

1. L-cysteine:[ThiI] sulfurtransferase
   Isopentenyl diphosphate + Geranylgeranyl diphosphate <-> Diphosphate + all-trans-Pentaprenyl diphosphate  (cytoplasm)
   Genes: SPS2
Subsystem: ophiobolin F biosynthesis

1. enzyme N6-(dihydrolipoyl)lysine:NAD+ oxidoreductase
   2 ATP + NH3 + HCO3- <-> H+ + Orthophosphate + 2 ADP + Carbamoyl phosphate  (cytoplasm)
   Genes: CARB
Subsystem: UREA CYCLE

1. 4-fluoromuconolactone lactonohydrolase
   20-Hydroxyecdysone <-> 20,26-Dihydroxyecdysone  (cytoplasm)
   Genes: AT3G49640
Subsystem: Insect hormone biosynthesis

1. retinol: NADP+ oxidoreductase
   H+ + NADPH + Retinal <-> NADP+ + Retinol  (cytoplasm)
   Genes: IBR1
2. retinol: NADP+ oxidoreductase
   H+ + NADPH + 9-cis-Retinal <-> NADP+ + 9-cis-Retinol  (cytoplasm)
   Genes: IBR1
Subsystem: Retinol metabolism

1. 2-Oxoglutarate dehydrogenase complex
   NAD+ + CoA + 2-Oxoglutarate <-> CO2 + NADH + Succinyl-CoA  (cytoplasm)
   Genes: AT5G65750
Subsystem: superpathway of cytosolic glycolysis (plants), pyruvate dehydrogenase and TCA cycle

1. UDP-N-acetyl-D-glucosamine:ribostamycin
   UDP + 2'''-N-Acetyl-6'''-deamino-6'''-hydroxyneomycin C <-> UDP-N-acetyl-D-glucosamine + Ribostamycin  (cytoplasm)
   Genes: PNT1
Subsystem: Butirosin and neomycin biosynthesis

1. diphosphate phosphohydrolase;
   H2O + Diphosphate <-> 2 Orthophosphate  (cytoplasm)
   Genes: PPa1 or PPa2 or PPa3 or PPa4 or PPa5
Subsystem: (aminomethyl)phosphonate degradation

1. pyruvate:NAD+ 2-oxidoreductase (CoA-acetylating);
   CoA + NAD+ + Pyruvate <-> Acetyl-CoA + CO2 + NADH  (mitochondrion)
   Genes: ((mtLPD1 or mtLPD2) or (LPD1 or AT4G16155)) or (EMB3003 or (AT1G54220 and AT3G13930 and LTA3))
2. pyruvate:NAD+ 2-oxidoreductase (CoA-acetylating);
   Pyruvate + CoA + NAD+ <-> Acetyl-CoA + CO2 + NADH  (periplasm)
   Genes: (LPD1 or AT4G16155) or EMB3003
Subsystem: pyruvate fermentation to acetate and lactate I

1. S-Adenosyl-L-methionine:kaempferol 3-O-methyltransferase;
   S-Adenosyl-L-methionine + Kaempferol <-> S-Adenosyl-L-homocysteine + 3-Methoxyapigenin  (cytoplasm)
   Genes: OMT1
Subsystem: polymethylated kaempferol biosynthesis

1. leucocyanidin,2-oxoglutarate:oxygen oxidoreductase
   H2O + Glycan <-> Galactose + Glycan  (cytoplasm)
   Genes: BGAL2 or AT3G54440
2. leucocyanidin,2-oxoglutarate:oxygen oxidoreductase
   H2O + Glycan <-> N-Acetyl-D-galactosamine + Glycan  (cytoplasm)
   Genes: HEXO2 or HEXO1
Subsystem: Glycosphingolipid biosynthesis - ganglio series

1. leucocyanidin,2-oxoglutarate:oxygen oxidoreductase
   (GlcNAc)4(Man)3(Asn)1 + UDP-xylose <-> Uridine 5'-diphosphate + (GlcNAc)4(Man)3(Xyl)1(Asn)1  (cytoplasm)
   Genes: XYLT
Subsystem: Various types of N-glycan biosynthesis

1. S-adenosyl-L-methionine:S-adenosyl-L-methionine
   21 S-Adenosyl-L-methionine <-> 21 5'-Methylthioadenosine + 8 Nicotianamine  (cytoplasm)
   Genes: NAS3
Subsystem: 2'-deoxymugineic acid phytosiderophore biosynthesis